One subsystem of Lactobacillus salivarius strain KLA001 (Tjmoutinho/Lactobacillus), a genome-scale metabolic model of Ligilactobacillus salivarius: 16 reactions and 2 genes.
The model file names no subsystems; reactions are grouped by the subsystem or pathway that their identifiers have in BiGG, VMH, KEGG or MetaCyc, so a group may be only a fragment of its pathway.

1. cobyrinate:L-glutamine amido-ligase (ADP-forming), EC 6.3.5.11
   2 H2O + 2 ATP + 2 L-Glutamine + Cobyrinate ⇌ 2 ADP + 2 Phosphate + 2 L-Glutamate + 2 H+ + Cob(II)yrinate diamide  (cytosol)
   Genes: 1624__SBML_DOTfSBML_DOT__peg_._2340

2. L-Glutamate:tRNA(Glu) ligase (AMP-forming), EC 6.1.1.17, 6.1.1.24
   ATP + L-Glutamate + tRNA-Glu → PPi + AMP + H+ + L-Glutamyl-tRNA-Glu  (cytosol)
   Genes: 1624__SBML_DOTfSBML_DOT__peg_._1772

3. protoheme ferro-lyase (protoporphyrin-forming), EC 4.99.1.1
   Heme + 2 H+ → Protoporphyrin + Fe2+  (cytosol)

4. Protoporphyrinogen-IX:oxygen oxidoreductase, EC 1.3.3.4
   6 H2O + 2 Protoporphyrin → 3 O2 + 2 ProtoporphyrinogenIX  (cytosol)

5. Coproporphyrinogen:oxygen oxidoreductase(decarboxylating), EC 1.3.3.3
   2 H2O + 2 CO2 + ProtoporphyrinogenIX → O2 + 2 H+ + CoproporphyrinogenIII  (cytosol)

6. Uroporphyrinogen-III carboxy-lyase, EC 4.1.1.37
   4 CO2 + CoproporphyrinogenIII → 4 H+ + UroporphyrinogenIII  (cytosol)

7. S-Adenosyl-L-methionine:uroporphyrin-III C-methyltransferase, EC 2.1.1.107
   2 S-Adenosyl-L-methionine + UroporphyrinogenIII → 2 S-Adenosyl-homocysteine + H+ + Precorrin 2  (cytosol)

8. S-Adenosyl-L-methionine:uroporphyrin-III C-methyltransferase, EC 1.3.1.76
   NAD + Precorrin 2 → NADH + 2 H+ + Sirohydrochlorin  (cytosol)

9. S-Adenosyl-L-methionine:uroporphyrin-III C-methyltransferase, EC 4.99.1.4
   Sirohydrochlorin + Fe2+ → 2 H+ + Siroheme  (cytosol)

10. ATP:cobinamide Cobeta-adenosyltransferase, EC 2.5.1.17
   ATP + H+ + Cobinamide → Triphosphate + Adenosyl cobinamide  (cytosol)

11. rxn04413, EC 2.7.1.156
   GTP + Adenosyl cobinamide → GDP + H+ + Adenosyl cobinamide phosphate  (cytosol)

12. Adenosyl cobinamide phosphate guanyltransferase, EC 2.7.7.62
   GTP + Adenosyl cobinamide phosphate → PPi + H+ + Adenosylcobinamide-GDP  (cytosol)

13. Adenosylcobalamin 5'-phosphate synthase, EC 2.7.8.26
   alpha-Ribazole + Adenosylcobinamide-GDP → H+ + GMP + Calomide  (cytosol)

14. Nicotinate-nucleotide:dimethylbenzimidazole phospho-D-ribosyltransferase, EC 2.4.2.21
   Nicotinate ribonucleotide + Dimethylbenzimidazole → H+ + Niacin + alpha-Ribazole 5'-phosphate  (cytosol)

15. alpha-ribazole 5-phosphate phosphatase, EC 3.1.3.73
   H2O + alpha-Ribazole 5'-phosphate → Phosphate + alpha-Ribazole  (cytosol)

16. Fe(II):oxygen oxidoreductase, EC 1.16.3.1
   2 H2O + 4 fe3 → O2 + 4 H+ + 4 Fe2+  (cytosol)

Genes: 1624__SBML_DOTfSBML_DOT__peg_._1772, 1624__SBML_DOTfSBML_DOT__peg_._2340

Subsystem: Porphyrin and chlorophyll metabolism